Valine, Leucine, and Isoleucine Metabolism in Homo sapiens
Subsystem of MODELID_2795088 (MelanieFerreira/projeto), a genome-scale metabolic model of Homo sapiens. It holds 20 reactions and 22 genes.

1. valine transaminase, mitochondiral, EC 2.6.1.42
   L-Valine + 2-Oxoglutarate <=> 3-Methyl-2-oxobutanoate + L-Glutamate  (mitochondria)
   Genes: BCAT2

2. _2-oxoisovalerate dehydrogenase (acylating; 3-methyl-2-oxobutanoate), mitochondrial, EC 1.2.1.25
   3-Methyl-2-oxobutanoate + Coenzyme A + Nicotinamide adenine dinucleotide => Nicotinamide adenine dinucleotide - reduced + CO2 + Isobutyryl-CoA  (mitochondria)
   Genes: ((DBT and (BCKDHB and BCKDHA)) and DLD) or ((DBT and DLD) and (BCKDHB and BCKDHA))

3. acyl-CoA dehydrogenase (isobutyryl-CoA), mitochondrial, EC 1.3.99.12
   Flavin adenine dinucleotide oxidized + Isobutyryl-CoA => 2-Methylprop-2-enoyl-CoA + Flavin adenine dinucleotide reduced  (mitochondria)
   Genes: ACADM or ACAD8

4. _3-hydroxyacyl-CoA dehydratase (3-hydroxyisobutyryl-CoA) (mitochondria), EC 4.2.1.17
   2-Methylprop-2-enoyl-CoA + H2O <=> (S)-3-Hydroxyisobutyryl-CoA  (mitochondria)
   Genes: ECHS1 or (HADHA and HADHB)

5. _3-hydroxyisobutyryl-CoA hydrolase, mitochondrial, EC 3.1.2.4
   H2O + (S)-3-Hydroxyisobutyryl-CoA => 3-Hydroxy-2-methylpropanoate + Coenzyme A + H+  (mitochondria)

6. _3-hydroxyisobutyrate dehydrogenase, mitochondrial, EC 1.1.1.31
   3-Hydroxy-2-methylpropanoate + Nicotinamide adenine dinucleotide <=> Nicotinamide adenine dinucleotide - reduced + 2-Methyl-3-oxopropanoate + H+  (mitochondria)
   Genes: HIBADH

7. methylmalonate-semialdehyde dehydrogenase, EC 1.2.1.27
   Coenzyme A + Nicotinamide adenine dinucleotide + 2-Methyl-3-oxopropanoate => Nicotinamide adenine dinucleotide - reduced + Propanoyl-CoA + CO2  (mitochondria)
   Genes: ALDH6A1

8. acetyl-CoA C-acetyltransferase, mitochondrial, EC 2.3.1.9
   2-Methyl-3-acetoacetyl-CoA + Coenzyme A <=> Propanoyl-CoA + Acetyl-CoA  (mitochondria)
   Genes: ACAT1

9. Propionyl-CoA carboxylase, mitochondrial, EC 6.4.1.3
   ATP + Bicarbonate + Propanoyl-CoA => Phosphate + (S)-Methylmalonyl-CoA + ADP + H+  (mitochondria)
   Genes: PCCB and PCCA

10. methylmalonyl-CoA epimerase/racemase, EC 5.1.99.1
   (R)-Methylmalonyl-CoA <=> (S)-Methylmalonyl-CoA  (mitochondria)
   Genes: MCEE

11. malonate-semialdehyde dehydrogenase (acetylating), mitochondrial, EC 1.2.1.18
   Coenzyme A + Nicotinamide adenine dinucleotide + 2-Methyl-3-oxopropanoate => (R)-Methylmalonyl-CoA + Nicotinamide adenine dinucleotide - reduced + H+  (mitochondria)

12. methylmalonyl-CoA mutase, EC 5.4.99.2
   (R)-Methylmalonyl-CoA <=> Succinyl-CoA  (mitochondria)
   Genes: MMUT

13. _3-oxoacid CoA-transferase, EC 2.8.3.5
   Acetoacetate + Succinyl-CoA <=> Acetoacetyl-CoA + Succinate  (mitochondria)
   Genes: OXCT1 or OXCT2

14. isoleucine transaminase, mitochondrial, EC 2.6.1.42
   L-Isoleucine + 2-Oxoglutarate <=> (S)-3-Methyl-2-oxopentanoate + L-Glutamate  (mitochondria)
   Genes: BCAT2

15. _2-oxoisovalerate dehydrogenase (acylating; 3-methyl-2-oxopentanoate), mitochondrial, EC 1.2.1.25
   (S)-3-Methyl-2-oxopentanoate + Coenzyme A + Nicotinamide adenine dinucleotide => 2-Methylbutanoyl-CoA + Nicotinamide adenine dinucleotide - reduced + CO2  (mitochondria)
   Genes: ((DBT and (BCKDHB and BCKDHA)) and DLD) or ((DBT and DLD) and (BCKDHB and BCKDHA))

16. acyl-CoA dehydrogenase (2-methylbutanoyl-CoA), mitochondrial, EC 1.3.99.12
   2-Methylbutanoyl-CoA + Flavin adenine dinucleotide oxidized => trans-2-Methylbut-2-enoyl-CoA + Flavin adenine dinucleotide reduced  (mitochondria)
   Genes: ACADSB or ACADM

17. _2-Methylprop-2-enoyl-CoA (2-Methylbut-2-enoyl-CoA), mitochondrial, EC 4.2.1.17
   trans-2-Methylbut-2-enoyl-CoA + H2O <=> (S)-3-Hydroxy-2-methylbutyryl-CoA  (mitochondria)
   Genes: ECHS1 or (HADHA and HADHB)

18. _3-hydroxyacyl-CoA dehydrogenase (2-Methylacetoacetyl-CoA), mitochondrial, EC 1.1.1.35
   (S)-3-Hydroxy-2-methylbutyryl-CoA + Nicotinamide adenine dinucleotide <=> Nicotinamide adenine dinucleotide - reduced + 2-Methyl-3-acetoacetyl-CoA + H+  (mitochondria)
   Genes: HSD17B10

19. valine transaminase, EC 2.6.1.42
   L-Valine + 2-Oxoglutarate <=> L-Glutamate + 3-Methyl-2-oxobutanoate  (cytosol)
   Genes: BCAT1

20. isoleucine transaminase, EC 2.6.1.42
   L-Isoleucine + 2-Oxoglutarate <=> L-Glutamate + (S)-3-Methyl-2-oxopentanoate  (cytosol)
   Genes: BCAT1

Genes: BCAT2, HSD17B10, ACAT1, ALDH6A1, HIBADH, BCAT1, OXCT1, OXCT2, DBT, BCKDHB, BCKDHA, DLD, ECHS1, HADHA, HADHB, PCCB, PCCA, MCEE, ACADSB, ACADM, MMUT, ACAD8